PWY-7303, PWY-7287 in an organism or community that the file does not name
Subsystem of Generated from BioCyc Pathway/Genome Database (bernardnguyen/RetSynth), a genome-scale metabolic model of an organism or community that the file does not name. It holds 3 reactions and 2 genes.

1. rxn04578, EC 2.5.1.111
   dimethylallyl diphosphate + 4-hydroxyphenylpyruvate -> diphosphate + 3-dimethylallyl-4-hydroxyphenylpyruvate  (CCO-CYTOSOL)
   Genes: G-16084

2. rxn04579, EC 1.13.11.-
   3-dimethylallyl-4-hydroxyphenylpyruvate + oxygen -> 3-dimethylallyl-4-hydroxymandelate + CO2  (CCO-CYTOSOL)
   Genes: G-16086

3. rxn04580, EC 1.13.12.-
   3-dimethylallyl-4-hydroxymandelate + oxygen -> 3-dimethylallyl-4-hydroxybenzoate + CO2 + H2O  (CCO-CYTOSOL)
   Genes: G-16086